Drug metabolism in Helicobacter pylori GAM270ASi
Subsystem of AGORA2 Helicobacter pylori GAM270ASi, a genome-scale metabolic model of Helicobacter pylori GAM270ASi, version 2.01. It holds 4 reactions and 2 genes.
Reactions are grouped by the subsystem they have in other AGORA2 strains.

- Chloramphenicol + proton + Nicotinamide adenine dinucleotide phosphate - reduced ⇌ Water + Nicotinamide adenine dinucleotide phosphate + Nitrosochloramphenicol in the cytoplasm. Chloramphenicol Microbiota nitroreduction, encoded by 1159051.3.1428.peg or 1159051.3.1429.peg.
- 4 proton [cytoplasm] + 0.5 O2 [cytoplasm] + Ubiquinol-8 [cytoplasm] → Water [cytoplasm] + 4 proton [periplasm] + Ubiquinone-8 [cytoplasm]. Cytochrome Cbb3 oxidase (Ubiquinol), periplasmatic, no gene assigned.
- Clonazepam + 3 proton + 3 Nicotinamide adenine dinucleotide phosphate - reduced ⇌ 7-Aminoclonazepam + 2 Water + 3 Nicotinamide adenine dinucleotide phosphate in the cytoplasm. Clonazepam Microbiota nitroreduction, encoded by 1159051.3.1428.peg or 1159051.3.1429.peg.
- 3 proton + 3 Nicotinamide adenine dinucleotide phosphate - reduced + Nitrazepam, Benzalin, Neozepam ⇌ 7-Amino Nitrozepam + 2 Water + 3 Nicotinamide adenine dinucleotide phosphate in the cytoplasm. Nitrazepam Microbiota nitroreduction, encoded by 1159051.3.1428.peg or 1159051.3.1429.peg.

Genes: 1159051.3.1428.peg, 1159051.3.1429.peg